Pathway: DNA replication - Ochrobactrum sp. EEELCW01
KEGG pathway ocl03030
Organism: Ochrobactrum sp. EEELCW01 (Prokaryotes > Bacteria > Alphaproteobacteria > Ochrobactrum)
Genes are placed on KEGG's reference pathway by orthology. The organism may not use every step.
Only part of this genome's gene assignments is listed here.
Class: Genetic Information Processing > Replication and repair

A complex network of interacting proteins and enzymes is required for DNA replication. Generally, DNA replication follows a multistep enzymatic pathway. At the DNA replication fork, a DNA helicase (DnaB or MCM complex) precedes the DNA synthetic machinery and unwinds the duplex parental DNA in cooperation with the SSB or RPA. On the leading strand, replication occurs continuously in a 5 to 3 direction, whereas on the lagging strand, DNA replication occurs discontinuously by synthesis and joining of short Okazaki fragments. In prokaryotes, the leading strand replication apparatus consists of a DNA polymerase (pol III core), a sliding clamp (beta), and a clamp loader (gamma delta complex). The DNA primase (DnaG) is needed to form RNA primers. Normally, during replication of the lagging-strand DNA template, an RNA primer is removed either by an RNase H or by the 5 to 3 exonuclease activity of DNA pol I, and the DNA ligase joins the Okazaki fragments. In eukaryotes, three DNA polymerases (alpha, delta, and epsilon) have been identified. DNA primase forms a permanent complex with DNA polymerase alpha. PCNA and RFC function as a clamp and a clamp loader. FEN 1 and RNase H1 remove the RNA from the Okazaki fragments and DNA ligase I joins the DNA.

## Genes
* ligA (GTN27_07895): DNA ligase (NAD+) [K01972; EC 6.5.1.2]
* GTN27_02560: replicative DNA helicase [K02314; EC 5.6.2.3]
* polA (GTN27_00705): DNA polymerase I [K02335; EC 2.7.7.7]
* dnaE (GTN27_04930): DNA polymerase III subunit alpha [K02337; EC 2.7.7.7]
* ssb (GTN27_04170): single-strand DNA-binding protein [K03111]
* ssb (GTN27_05735): single-strand DNA-binding protein [K03111]
* rnhA (GTN27_02695): ribonuclease HI [K03469; EC 3.1.26.4]
* rnhA (GTN27_06035): ribonuclease HI [K03469; EC 3.1.26.4]
